AGORA2 Lachnobacterium bovis DSM 14045: Glycolysis/gluconeogenesis
Organism: Lachnobacterium bovis DSM 14045
30 reactions and 25 genes.
Reactions are grouped by the subsystem they have in other AGORA2 strains.

1. 6-phospho-beta-glucosidase, EC 3.2.1.86
   H2O + Salicin 6-phosphate => 2-(Hydroxymethyl)phenol + D-Glucose 6-phosphate  (cytoplasm)
   Genes: BLV79_RS06555

2. alpha-D-Glucose 6-phosphate ketol-isomerase, EC 5.3.1.9
   D-Glucose 6-phosphate <=> beta-D-glucose 6-phosphate  (cytoplasm)
   Genes: BLV79_RS07985

3. beta-D-Glucose 6-phosphate ketol-isomerase, EC 5.3.1.9
   beta-D-glucose 6-phosphate <=> D-Fructose 6-phosphate  (cytoplasm)
   Genes: BLV79_RS07985

4. Phosphofructokinase, EC 2.7.1.11
   ATP + D-Fructose 6-phosphate => ADP + D-Fructose 1,6-bisphosphate + H+  (cytoplasm)
   Genes: BLV79_RS09085 or BLV79_RS08625 or BLV79_RS06515

5. Fructose-Bisphosphate Aldolase, EC 4.1.2.13
   D-Fructose 1,6-bisphosphate <=> Dihydroxyacetone phosphate + Glyceraldehyde 3-phosphate  (cytoplasm)
   Genes: BLV79_RS04995

6. Triose-Phosphate Isomerase, EC 5.3.1.1
   Dihydroxyacetone phosphate <=> Glyceraldehyde 3-phosphate  (cytoplasm)
   Genes: BLV79_RS02970

7. Glyceraldehyde-3-Phosphate Dehydrogenase, EC 1.2.1.12, 1.2.1.59
   Glyceraldehyde 3-phosphate + NAD+ + phosphate <=> 3-Phospho-D-glyceroyl phosphate + H+ + NADH  (cytoplasm)
   Genes: BLV79_RS02960

8. Acylphosphatase, EC 3.6.1.7
   3-Phospho-D-glyceroyl phosphate + H2O => 3-Phospho-D-glycerate + H+ + phosphate  (cytoplasm)
   Genes: BLV79_RS03450

9. Phosphoglycerate Kinase, EC 2.7.2.3
   3-Phospho-D-glycerate + ATP <=> 3-Phospho-D-glyceroyl phosphate + ADP  (cytoplasm)
   Genes: BLV79_RS02965

10. Phosphoglycerate Mutase, EC 5.4.2.1, 5.4.2.11, 5.4.2.12
   D-Glycerate 2-phosphate <=> 3-Phospho-D-glycerate  (cytoplasm)
   Genes: BLV79_RS05255 or BLV79_RS02975

11. Fructose-Bisphosphatase, EC 3.1.3.11
   D-Fructose 1,6-bisphosphate + H2O => D-Fructose 6-phosphate + phosphate  (cytoplasm)
   Genes: BLV79_RS04300

12. Glucose-6-Phosphate Isomerase, EC 5.3.1.9
   D-Glucose 6-phosphate <=> D-Fructose 6-phosphate  (cytoplasm)
   Genes: BLV79_RS07985

13. Phosphoglucomutase, EC 5.4.2.2, 5.4.2.5, 5.4.2.8
   D-Glucose 1-phosphate <=> D-Glucose 6-phosphate  (cytoplasm)

14. Salicin 6 phosphate glucohydrolase, EC 3.2.1.86
   H2O + Salicin 6-phosphate => 2-(Hydroxymethyl)phenol + beta-D-glucose 6-phosphate  (cytoplasm)
   Genes: BLV79_RS06555

15. Arbutin 6-phosphate glucohydrolase, EC 3.2.1.86
   Arbutin 6-phosphate + H2O => D-Glucose 6-phosphate + Hydroquinone  (cytoplasm)
   Genes: BLV79_RS06555

16. Arbutin 6-phosphate glucohydrolase, EC 3.2.1.86
   Arbutin 6-phosphate + H2O => beta-D-glucose 6-phosphate + Hydroquinone  (cytoplasm)
   Genes: BLV79_RS06555

17. alcohol dehydrogenase (ethanol), EC 1.1.1.1, 1.1.1.71
   Ethanol + NAD+ <=> Acetaldehyde + H+ + NADH  (cytoplasm)
   Genes: BLV79_RS09315 or BLV79_RS02680 or BLV79_RS05165

18. Aldehyde Dehydrogenase (Acetaldehyde, NAD), EC 1.2.1.3, 1.2.1.5
   Acetaldehyde + H2O + NAD+ => Acetate + 2 H+ + NADH  (cytoplasm)
   Genes: BLV79_RS03080

19. 6-phospho-beta-glucosidase, EC 3.2.1.86
   6-Phospho-beta-D-glucosyl-(1,4)-D-glucose + H2O => D-Glucose 6-phosphate + D-glucose  (cytoplasm)
   Genes: BLV79_RS06555

20. aldose 1-epimerase (glucose), reversible, EC 5.1.3.3
   beta D-glucose <=> D-glucose  (cytoplasm)
   Genes: BLV79_RS11565

21. Hexokinase (D-Glucose:ATP), EC 2.7.1.1, 2.7.1.2
   ATP + D-glucose => ADP + D-Glucose 6-phosphate + H+  (cytoplasm)
   Genes: BLV79_RS11605

22. Enolase, EC 4.2.1.11
   D-Glycerate 2-phosphate <=> H2O + Phosphoenolpyruvate  (cytoplasm)
   Genes: BLV79_RS07110

23. Pyruvate Kinase, EC 2.7.1.40
   ADP + H+ + Phosphoenolpyruvate => ATP + Pyruvate  (cytoplasm)
   Genes: BLV79_RS07475

24. L-Lactate Dehydrogenase, EC 1.1.1.27
   L-lactate + NAD+ <=> H+ + NADH + Pyruvate  (cytoplasm)

25. Pyruvate,phosphate dikinase., EC 2.7.9.1
   ATP + phosphate + Pyruvate => AMP + H+ + Phosphoenolpyruvate + Diphosphate  (cytoplasm)
   Genes: BLV79_RS04200

26. fructose-1-phosphate kinase, EC 2.7.1.56
   ATP + D-Fructose 1-phosphate => ADP + D-Fructose 1,6-bisphosphate + H+  (cytoplasm)
   Genes: BLV79_RS10805 and unknown gene

27. glucose-1-phosphate adenylyltransferase, EC 2.7.7.27
   ATP + D-Glucose 1-phosphate + H+ => ADP alpha-D-glucoside(2-) + Diphosphate  (cytoplasm)
   Genes: unknown gene and (BLV79_RS05925 or BLV79_RS05920)

28. ATPD-glucose 6-phosphotransferase, EC 2.7.1.1
   ATP + beta D-glucose => ADP + beta-D-glucose 6-phosphate + H+  (cytoplasm)
   Genes: BLV79_RS11605

29. Phosphofructokinase, EC 2.7.1.11
   ATP + D-Tagatose 6-phosphate => ADP + H+ + D-Tagatose 1,6-biphosphate  (cytoplasm)
   Genes: (unknown gene and BLV79_RS10805) or BLV79_RS08625 or BLV79_RS09085 or BLV79_RS06515

30. D-Glyceraldehyde:NAD+ Oxidoreductase Ec:1.2.1.3
   D-Glyceraldehyde + H2O + NAD+ <=> D-glycerate + 2 H+ + NADH  (cytoplasm)
   Genes: BLV79_RS03080

Genes: BLV79_RS06555, BLV79_RS03450, BLV79_RS09315, BLV79_RS02680, BLV79_RS05165, BLV79_RS03080, BLV79_RS07110, BLV79_RS04995, BLV79_RS04300, BLV79_RS10805, BLV79_RS07985, BLV79_RS11565, BLV79_RS02960, BLV79_RS05925, BLV79_RS05920, BLV79_RS11605, BLV79_RS09085, BLV79_RS08625, BLV79_RS06515, BLV79_RS02965, BLV79_RS05255, BLV79_RS02975, BLV79_RS04200, BLV79_RS07475, BLV79_RS02970